Nitrogen metabolism in Escherichia coli O104 H4 str 11 02033 1
Subsystem of AGORA2 Escherichia coli O104 H4 str 11 02033 1, a genome-scale metabolic model of Escherichia coli O104 H4 str 11 02033 1, version 2.01. It holds 7 reactions and 6 genes.

1. carbamate hydro-lyase (CBMTHL), EC 4.2.1.104
   Cyanate + H2O => Carbamate  (cytosol)
   Genes: BAE60_RS18275 or WP_000616241.1

2. carbamate hydro-lyase (CBMTHL2), EC 4.2.1.104
   Carbamate + 2 H+ <=> CO2 + Ammonium  (cytosol)
   Genes: WP_000616241.1 or BAE60_RS18275

3. Cyanate C-N-lyase (CYNTCNL)
   Cyanate + H+ + Bicarbonate <=> Carbamate + CO2  (cytosol)
   Genes: WP_000616241.1 or BAE60_RS18275

4. NADH:hydroxylamine oxidoreductase (HAMNOR)
   H2O + NAD+ + Ammonium <=> 2 H+ + Hydroxylamine + NADH  (cytosol)
   Genes: BAE60_RS21200 or WP_000458817.1

5. nitric oxide dioxygenase (NODOx), EC 1.14.12.17
   NADH + 2 Nitric oxide + 2 O2 => H+ + NAD+ + 2 Nitrate  (cytosol)
   Genes: 1240769.3.597_88.peg

6. nitric oxide dioxygenase (NODOy), EC 1.14.12.17
   NADPH + 2 Nitric oxide + 2 O2 => H+ + NADP+ + 2 Nitrate  (cytosol)
   Genes: 1240769.3.597_88.peg

7. Ureidoglycolate hydrolase (UGLYCH), EC 3.5.3.19
   H2O + 2 H+ + (-)-Ureidoglycolate => CO2 + glyoxylate + 2 Ammonium  (cytosol)
   Genes: BAE60_RS19100